# Metabolic pathways - Micromys minutus (European harvest mouse) (part 3 of 5)
KEGG pathway mmiu01100
Organism: Micromys minutus (European harvest mouse)
The steps and any description are KEGG's general ones. This genome's genes are matched to them by orthology.
Only part of this genome's gene assignments is listed here.

Further reactions
- Precursor Z <=> Molybdopterin. Precursor Z + 2 Thiocarboxy-[sulfur-carrier protein] <=> Molybdopterin + 2 Sulfur-carrier protein (R09395, EC 2.8.1.12). Catalysed by molybdopterin synthase catalytic subunit: MOCS2 (308433495).
- Sarcosine <=> Glycine. Sarcosine + H2O + Oxygen <=> Glycine + Formaldehyde + Hydrogen peroxide (R00610, EC 1.5.3.1). Catalysed by sarcosine oxidase / L-pipecolate oxidase: PIPOX (308425552).
- 3-Aminopropanal <=> beta-Alanine. 3-Aminopropanal + NAD+ + H2O <=> beta-Alanine + NADH + H+ (R00904, EC 1.2.1.3). Catalysed by aldehyde dehydrogenase family 9 member A1: ALDH9A1 (308425555).
- Androstenedione <=> Testosterone. Testosterone + NAD+ <=> Androstenedione + NADH + H+ (R01836, EC 1.1.1.239). Catalysed by 17beta-estradiol 17-dehydrogenase / 3alpha(17beta)-hydroxysteroid dehydrogenase (NAD+): HSD17B2 (308436287).
- Testosterone <=> Dihydrotestosterone. Dihydrotestosterone + NADP+ <=> Testosterone + NADPH + H+ (R02497, EC 1.3.1.22). Catalysed by 3-oxo-5-alpha-steroid 4-dehydrogenase 3 / polyprenol reductase: SRD5A3 (308425185).
- IMP <=> N6-(1,2-Dicarboxyethyl)-AMP. GTP + IMP + L-Aspartate <=> GDP + Orthophosphate + N6-(1,2-Dicarboxyethyl)-AMP (R01135, EC 6.3.4.4). Catalysed by adenylosuccinate synthase: ADSS2 (308429643), ADSS1 (308434340).
- Xanthosine 5'-phosphate <=> GMP. ATP + Xanthosine 5'-phosphate + Ammonia <=> AMP + Diphosphate + GMP (R01230, EC 6.3.5.2). Catalysed by GMP synthase (glutamine-hydrolysing): GMPS (308419728).
- Xanthosine 5'-phosphate <=> GMP. ATP + Xanthosine 5'-phosphate + L-Glutamine + H2O <=> AMP + Diphosphate + GMP + L-Glutamate (R01231, EC 6.3.5.2). Catalysed by GMP synthase (glutamine-hydrolysing): GMPS.
- 1D-myo-Inositol 3-phosphate <=> myo-Inositol. 1D-myo-Inositol 3-phosphate + H2O <=> myo-Inositol + Orthophosphate (R01187, EC 3.1.3.25). Catalysed by myo-inositol-1(or 4)-monophosphatase: IMPA2 (308423089), IMPA1 (308430114).
- Glycerone <=> Glycerone phosphate. ATP + Glycerone <=> ADP + Glycerone phosphate (R01011, EC 2.7.1.29). Catalysed by triose/dihydroxyacetone kinase / FAD-AMP lyase (cyclizing): TKFC (308416364).
- L-Arginine <=> Agmatine. L-Arginine <=> Agmatine + CO2 (R00566, EC 4.1.1.19). Catalysed by arginine decarboxylase: AZIN2 (308424253).
- N4-Acetylaminobutanal <=> 4-Acetamidobutanoate. N4-Acetylaminobutanal + NAD+ + H2O <=> 4-Acetamidobutanoate + NADH + H+ (R05050, EC 1.2.1.3). Catalysed by aldehyde dehydrogenase family 9 member A1: ALDH9A1.
- (Xyl)1 (Ser)1 <=> (Gal)1 (Xyl)1 (Ser)1. UDP-D-galactose + G00154 <=> UDP + G00155 (R05926, EC 2.4.1.133). Catalysed by xylosylprotein 4-beta-galactosyltransferase: B4GALT7 (308433167).
- L-Noradrenaline <=> L-Adrenaline. S-Adenosyl-L-methionine + L-Noradrenaline <=> S-Adenosyl-L-homocysteine + L-Adrenaline (R02533, EC 2.1.1.28). Catalysed by phenylethanolamine N-methyltransferase: PNMT (308426655).
- C22963 <=> C22964. C22963 + H2O <=> C22964 + Unsaturated fatty acid (R13394, EC 3.1.1.-). Catalysed by post-GPI attachment to proteins factor 3: PGAP3 (308426723).
- O-Phospho-L-serine <=> L-Serine. O-Phospho-L-serine + H2O <=> L-Serine + Orthophosphate (R00582, EC 3.1.3.3). Catalysed by phosphoserine phosphatase: PSPH (308439157).
- (Gal)2 (GlcA)1 (GlcNAc)1 (Xyl)1 (Ser)1 <=> (Gal)2 (GlcA)2 (GlcNAc)1 (Xyl)1 (Ser)1. UDP-D-glucuronate + G00162 <=> UDP + G00163 (R05935, EC 2.4.1.225). Catalysed by glucuronyl/N-acetylglucosaminyl transferase EXT2: EXT2 (308431640).
- Calcidiol <=> Calcitriol. Calcidiol + 2 Reduced adrenal ferredoxin + 2 H+ + Oxygen <=> Calcitriol + Oxidized adrenal ferredoxin + H2O (R03610, EC 1.14.15.18). Catalysed by calcidiol 1-monooxygenase (25-hydroxyvitamin D3 1alpha-hydroxylase): CYP27B1 (308435292).
- D-Mannose <=> D-Mannose 6-phosphate. ATP + D-Mannose <=> ADP + D-Mannose 6-phosphate (R01326, EC 2.7.1.1). Catalysed by hexokinase: HK3, HK2, HK1, HKDC1.
- Glucosylceramide <=> Lactosylceramide. Glucosylceramide + UDP-alpha-D-galactose <=> Lactosylceramide + UDP (R03354, EC 2.4.1.274). Catalysed by beta-1,4-galactosyltransferase 6: B4GALT6 (308423579).
- Sphingosine <=> Sphingosine 1-phosphate. Sphingosine + ATP <=> Sphingosine 1-phosphate + ADP (R01926, EC 2.7.1.91). Catalysed by sphingosine kinase: SPHK2 (308413580).
- Lc3Cer <=> Paragloboside. UDP-D-galactose + Lc3Cer <=> UDP + Paragloboside (R05977, EC 2.4.1.-). Catalysed by beta-1,4-galactosyltransferase 1: B4GALT1.
- D-Glucose 1-phosphate <=> D-Glucose 6-phosphate (R08639, EC 5.4.2.2). Catalysed by phosphoglucomutase: PGM1.
- Hexadecanoic acid <=> Palmitoyl-CoA. ATP + Hexadecanoic acid + CoA <=> AMP + Palmitoyl-CoA + Diphosphate (R01280, EC 6.2.1.3). Catalysed by long-chain-fatty-acid---CoA ligase: ACSL4 (308414591), ACSL5 (308417145), ACSL6 (308425414), ACSL1 (308429780), ACSL3 (308433071).
- (Glc)3 (GlcNAc)2 (Man)9 (PP-Dol)1 + Protein asparagine <=> Dolichyl diphosphate + (Glc)3 (GlcNAc)2 (Man)9 (Asn)1. Protein asparagine + G00008 <=> Dolichyl diphosphate + G00009 (R05976, EC 2.4.99.18). Catalysed by dolichyl-diphosphooligosaccharide---protein glycosyltransferase: LOC308421234 (308421234), STT3A (308430518), STT3B (308433836); dolichyl-diphosphooligosaccharide---protein glycosyltransferase subunit 1 (ribophorin I): LOC308418939 (308418939), RPN1 (308432272); dolichyl-diphosphooligosaccharide---protein glycosyltransferase subunit 2 (ribophorin II): RPN2 (308427584); dolichyl-diphosphooligosaccharide---protein glycosyltransferase subunit DDOST/WBP1: DDOST (308424691).
- 2-Oxoadipate <=> Glutaryl-CoA. 2-Oxoadipate + CoA + NAD+ <=> Glutaryl-CoA + CO2 + NADH + H+ (R01933, EC 1.2.1.-). Catalysed by dihydrolipoyl dehydrogenase: DLD.
- Malonyl-[acyl-carrier protein] + Hexadecanoyl-[acp] <=> 3-Oxostearoyl-[acp]. Hexadecanoyl-[acp] + Malonyl-[acyl-carrier protein] <=> 3-Oxostearoyl-[acp] + Acyl-carrier protein + CO2 (R07762, EC 2.3.1.179). Catalysed by 3-oxoacyl-[acyl-carrier-protein] synthase II: OXSM.
- Octanoyl-[acp] <=> Octanoic acid. Octanoyl-[acp] + H2O <=> Acyl-carrier protein + Octanoic acid (R08157, EC 3.1.2.21). Catalysed by medium-chain acyl-[acyl-carrier-protein] hydrolase: OLAH.
- Decanoyl-[acp] <=> Decanoic acid. Decanoyl-[acp] + H2O <=> Acyl-carrier protein + Decanoic acid (R08158, EC 3.1.2.21). Catalysed by medium-chain acyl-[acyl-carrier-protein] hydrolase: OLAH.
- Tetradecanoyl-[acp] <=> Tetradecanoic acid. Tetradecanoyl-[acp] + H2O <=> Acyl-carrier protein + Tetradecanoic acid (R08159, EC 3.1.2.14). Catalysed by fatty acid synthase, animal type: FASN.
- Hexadecanoyl-[acp] <=> Hexadecanoic acid. Hexadecanoyl-[acp] + H2O <=> Acyl-carrier protein + Hexadecanoic acid (R01706, EC 2.3.1.85). Catalysed by fatty acid synthase, animal type: FASN.
- Hexadecanoic acid <=> Palmitoyl-CoA. Palmitoyl-CoA + H2O <=> CoA + Hexadecanoic acid (R01274, EC 3.1.2.2, 3.1.2.22). Catalysed by palmitoyl-protein thioesterase: PPT1 (308424981), PPT2 (308436785); acyl-coenzyme A thioesterase 7: ACOT7 (308424441).
- Retinol <=> Retinal. Retinol + NAD+ <=> Retinal + NADH + H+ (R02124, EC 1.1.1.105). Catalysed by dehydrogenase/reductase SDR family member 7C: DHRS7C (308426627).
- Retinal <=> beta-Carotene. beta-Carotene + Oxygen <=> 2 Retinal (R00032, EC 1.13.11.63). Catalysed by beta-carotene 15,15'-dioxygenase: BCO1 (308436054).
- Retinal <=> Retinoate. Retinal + NAD+ + H2O <=> Retinoate + NADH + H+ (R02123, EC 1.2.1.36). Catalysed by retinal dehydrogenase: LOC308416569 (308416569), LOC308418179 (308418179), ALDH1A3 (308419260), ALDH1A2 (308433886).
- Retinoate <=> all-trans-4-Hydroxyretinoic acid. Retinoate + [Reduced NADPH---hemoprotein reductase] + Oxygen <=> all-trans-4-Hydroxyretinoic acid + [Oxidized NADPH---hemoprotein reductase] + H2O (R08392, EC 1.14.14.-). Catalysed by cytochrome P450 family 26 subfamily B: CYP26B1 (308432448); cytochrome P450 family 26 subfamily C: CYP26C1 (308417025).
- Retinal <=> Retinoate. Retinal + Oxygen + H2O <=> Retinoate + Hydrogen peroxide (R02125, EC 1.2.3.1). Catalysed by aldehyde oxidase: AOX1 (308433108), LOC308433109 (308433109), LOC308433111 (308433111), LOC308433113 (308433113).
- Links Retinyl ester and 11-cis-Retinol. Retinyl ester + H2O <=> 11-cis-Retinol + Fatty acid (R08388, EC 3.1.1.64). Catalysed by retinoid isomerohydrolase / lutein isomerase: RPE65 (308419519).
- Pantetheine 4'-phosphate <=> Dephospho-CoA. Dephospho-CoA + H2O <=> Pantetheine 4'-phosphate + AMP (R03036, EC 3.6.1.9). Catalysed by ectonucleotide pyrophosphatase/phosphodiesterase family member 1/3: ENPP1 (308430044), ENPP3 (308430372).
- Acetoacetyl-CoA <=> Acetoacetate. Succinyl-CoA + Acetoacetate <=> Succinate + Acetoacetyl-CoA (R00410, EC 2.8.3.5). Catalysed by 3-oxoacid CoA-transferase: LOC308424414 (308424414), LOC308424925 (308424925), OXCT1 (308433525).
- Cholesterol <=> Cholesterol sulfate. Cholesterol + Sulfate <=> Cholesterol sulfate + H2O (R08941, EC 3.1.6.2). Catalysed by steryl-sulfatase: LOC308427244 (308427244).
- Cholesterol <=> Cholesterol sulfate. Cholesterol + 3'-Phosphoadenylyl sulfate <=> Cholesterol sulfate + Adenosine 3',5'-bisphosphate (R08977, EC 2.8.2.2). Catalysed by alcohol sulfotransferase: SULT2B1 (308413875).
- Carnosine <=> beta-Alanyl-N(pi)-methyl-L-histidine. S-Adenosyl-L-methionine + Carnosine <=> S-Adenosyl-L-homocysteine + beta-Alanyl-N(pi)-methyl-L-histidine (R02144, EC 2.1.1.22). Catalysed by carnosine N-methyltransferase: LOC308414411 (308414411), CARNMT1 (308416407), LOC308417129 (308417129).
- beta-Alanine <=> Carnosine. Carnosine + H2O <=> beta-Alanine + L-Histidine (R01166, EC 3.4.13.20). Catalysed by beta-Ala-His dipeptidase: CNDP1 (308423434).
- beta-Alanine + N(pi)-Methyl-L-histidine <=> beta-Alanyl-N(pi)-methyl-L-histidine. beta-Alanyl-N(pi)-methyl-L-histidine + H2O <=> beta-Alanine + N(pi)-Methyl-L-histidine (R03288, EC 3.4.13.20). Catalysed by beta-Ala-His dipeptidase: CNDP1.
- Propanoyl-CoA <=> 2-Methylacetoacetyl-CoA. Propanoyl-CoA + Acetyl-CoA <=> CoA + 2-Methylacetoacetyl-CoA (R00927, EC 2.3.1.16). Catalysed by acetyl-CoA acyltransferase 2: ACAA2.
- L-Glutamate <=> L-Glutamine. L-Glutamine + H2O <=> L-Glutamate + Ammonia (R00256, EC 6.3.5.5). Catalysed by carbamoyl-phosphate synthase / aspartate carbamoyltransferase / dihydroorotase: CAD.
- Glycine + 2-Oxoglutarate <=> Glyoxylate + L-Glutamate. Glycine + H2O + Oxygen <=> Glyoxylate + Ammonia + Hydrogen peroxide (R00366, EC 1.4.3.3). Catalysed by D-amino-acid oxidase: DAO (308439211).
- Glyoxylate <=> Glycolate. Glycolate + NADP+ <=> Glyoxylate + NADPH + H+ (R00465, EC 1.1.1.79). Catalysed by glyoxylate/hydroxypyruvate reductase: GRHPR.
- L-Serine + Glyoxylate <=> Glycine + Hydroxypyruvate. L-Serine + Pyruvate <=> Hydroxypyruvate + L-Alanine (R00585, EC 2.6.1.51). Catalysed by alanine-glyoxylate transaminase / serine-glyoxylate transaminase / serine-pyruvate transaminase: AGXT.
- L-Threonine <=> L-2-Amino-3-oxobutanoic acid. L-Threonine + NAD+ <=> L-2-Amino-3-oxobutanoic acid + NADH + H+ (R01465, EC 1.1.1.103). Catalysed by threonine 3-dehydrogenase: LOC308427822 (308427822).
- Acetate <=> Acetyl adenylate. ATP + Acetate <=> Diphosphate + Acetyl adenylate (R00316, EC 6.2.1.1). Catalysed by acetyl-CoA synthetase: ACSS2, ACSS1.
- Acetyl adenylate <=> Acetyl-CoA. Acetyl adenylate + CoA <=> AMP + Acetyl-CoA (R00236, EC 6.2.1.1). Catalysed by acetyl-CoA synthetase: ACSS2, ACSS1.
- Acetaldehyde <=> Acetate. Acetaldehyde + NAD+ + H2O <=> Acetate + NADH + H+ (R00710, EC 1.2.1.3). Catalysed by aldehyde dehydrogenase family 9 member A1: ALDH9A1.
- Pyruvate <=> Acetyl-CoA. Pyruvate + CoA + NAD+ <=> Acetyl-CoA + CO2 + NADH + H+ (R00209, EC 1.2.1.104). Catalysed by pyruvate dehydrogenase E1 component subunit beta: LOC308416558 (308416558), PDHB (308428108); dihydrolipoyl dehydrogenase: DLD.
- Pyruvate <=> L-Cysteine. L-Cysteine + H2O <=> Hydrogen sulfide + Pyruvate + Ammonia (R00782, EC 4.4.1.13). Catalysed by kynurenine---oxoglutarate transaminase / cysteine-S-conjugate beta-lyase / glutamine---phenylpyruvate transaminase: KYAT3, KYAT1.
- L-Cystine <=> Thiocysteine. L-Cystine + H2O <=> Pyruvate + Ammonia + Thiocysteine (R02408, EC 4.4.1.13). Catalysed by kynurenine---oxoglutarate transaminase / cysteine-S-conjugate beta-lyase / glutamine---phenylpyruvate transaminase: KYAT3, KYAT1.
- Mercaptopyruvate <=> L-Cysteine. L-Cysteine + 2-Oxoglutarate <=> Mercaptopyruvate + L-Glutamate (R00895, EC 2.6.1.3). Catalysed by cysteine transaminase: CISD1 (308437305).
- Phosphoenolpyruvate <=> Pyruvate. Nucleoside triphosphate + Pyruvate <=> NDP + Phosphoenolpyruvate (R02320, EC 2.7.1.40). Catalysed by pyruvate kinase: PKM.
- 2-Oxoglutarate <=> Succinyl-CoA. 2-Oxoglutarate + CoA + NAD+ <=> Succinyl-CoA + CO2 + NADH + H+ (R08549, EC 1.2.1.105). Catalysed by dihydrolipoyl dehydrogenase: DLD.
- D-Glutamate <=> 5-Oxo-D-proline. D-Glutamate <=> 5-Oxo-D-proline + H2O (R01583, EC 4.2.1.48). Catalysed by D-glutamate cyclase: DGLUCY (308426826).
- 2-Methylpropanoyl-CoA <=> 2-Methylprop-2-enoyl-CoA. 2-Methylpropanoyl-CoA + Acceptor <=> 2-Methylprop-2-enoyl-CoA + Reduced acceptor (R02661, EC 1.3.8.7). Catalysed by acyl-CoA dehydrogenase: ACADM.
- 2-Methylprop-2-enoyl-CoA <=> (S)-3-Hydroxyisobutyryl-CoA. 2-Methylprop-2-enoyl-CoA + H2O <=> (S)-3-Hydroxyisobutyryl-CoA (R04224, EC 4.2.1.17). Catalysed by enoyl-CoA hydratase / long-chain 3-hydroxyacyl-CoA dehydrogenase: HADHA.
- (S)-3-Hydroxyisobutyryl-CoA <=> (S)-3-Hydroxyisobutyrate. (S)-3-Hydroxyisobutyryl-CoA + H2O <=> CoA + (S)-3-Hydroxyisobutyrate (R05064, EC 3.1.2.4). Catalysed by 3-hydroxyisobutyryl-CoA hydrolase: HIBCH.
- (S)-3-Hydroxyisobutyrate <=> (S)-Methylmalonate semialdehyde. (S)-3-Hydroxyisobutyrate + NAD+ <=> (S)-Methylmalonate semialdehyde + NADH + H+ (R05066, EC 1.1.1.31). Catalysed by 3-hydroxyisobutyrate dehydrogenase: HIBADH (308432132).
- (S)-Methylmalonate semialdehyde <=> Methylmalonate. (S)-Methylmalonate semialdehyde + NAD+ + H2O <=> Methylmalonate + NADH + H+ (R03869, EC 1.2.1.3). Catalysed by aldehyde dehydrogenase family 9 member A1: ALDH9A1.
- (S)-Methylmalonate semialdehyde <=> Methylmalonate. Methylmalonate + Hydrogen peroxide <=> (S)-Methylmalonate semialdehyde + Oxygen + H2O (R03871, EC 1.2.3.1). Catalysed by aldehyde oxidase: AOX1, LOC308433109, LOC308433111, LOC308433113.
- (9Z,12Z,15Z)-Octadecatrienoic acid <=> Phosphatidylcholine. Phosphatidylcholine + H2O <=> 1-Acyl-sn-glycero-3-phosphocholine + (9Z,12Z,15Z)-Octadecatrienoic acid (R07859, EC 3.1.1.4). Catalysed by secretory phospholipase A2: PLA2G10 (308413199), PLA2G12A (308420172), PLA2G2A (308423961), PLA2G2D (308423962), PLA2G2C (308423963), PLA2G5 (308423964), PLA2G2F (308424336), PLA2G2E (308424861), PLA2G3 (308426050), LOC308436691 (308436691), PLA2G12B (308437204), PLA2G1B (308439546); phospholipase B1, membrane-associated: PLB1 (308433078); cytosolic phospholipase A2: PLA2G4C (308413669), PLA2G4A (308421272), PLA2G4E (308431490), PLA2G4B (308431593), PLA2G4D (308431755), PLA2G4F (308431938); calcium-independent phospholipase A2: PLA2G6 (308437931).
- Phosphatidylcholine <=> Phosphatidate. Phosphatidylcholine + H2O <=> Phosphatidate + Choline (R01310, EC 3.1.4.4). Catalysed by phospholipase D3/4: PLD3 (308413559), PLD4 (308434688).
- Gentisate aldehyde <=> 2,5-Dihydroxybenzoate. 2,5-Dihydroxybenzoate + Hydrogen peroxide <=> Gentisate aldehyde + Oxygen + H2O (R02657, EC 1.2.3.1). Catalysed by aldehyde oxidase: AOX1, LOC308433109, LOC308433111, LOC308433113.
- 4-Coumaryl alcohol <=> p-Hydroxyphenyl lignin (R04007, EC 1.11.1.7). Catalysed by peroxiredoxin 6: PRDX6 (308430725).
- Coniferyl alcohol <=> Guaiacyl lignin (R02596, EC 1.11.1.7). Catalysed by peroxiredoxin 6: PRDX6.
- Sinapyl alcohol <=> Syringyl lignin (R03919, EC 1.11.1.7). Catalysed by peroxiredoxin 6: PRDX6.
- 3-Phospho-D-glyceroyl phosphate <=> 2,3-Bisphospho-D-glycerate (R01662, EC 5.4.2.4). Catalysed by bisphosphoglycerate/phosphoglycerate mutase: BPGM.
- 2,3-Bisphospho-D-glycerate <=> 3-Phospho-D-glycerate. 2,3-Bisphospho-D-glycerate + Protein histidine <=> 3-Phospho-D-glycerate + Protein N(tau)-phospho-L-histidine (R01516, EC 5.4.2.11). Catalysed by bisphosphoglycerate/phosphoglycerate mutase: BPGM.
- GTP <=> GMP. GTP + H2O <=> GMP + Diphosphate (R00426, EC 3.6.1.9). Catalysed by ectonucleotide pyrophosphatase/phosphodiesterase family member 1/3: ENPP1, ENPP3.
- GDP <=> GTP. GTP + Pyruvate <=> GDP + Phosphoenolpyruvate (R00430, EC 2.7.1.40). Catalysed by pyruvate kinase: PKM.
- GTP <=> 3',5'-Cyclic GMP. GTP <=> 3',5'-Cyclic GMP + Diphosphate (R00434, EC 4.6.1.1, 4.6.1.2). Catalysed by adenylate cyclase 5: ADCY5 (308422174); heat-stable enterotoxin receptor: GUCY2C (308418271); guanylate cyclase 2D/E: GUCY2D (308426516); guanylate cyclase 2G: LOC308418251 (308418251).
- 3',5'-Cyclic GMP <=> GMP. 3',5'-Cyclic GMP + H2O <=> GMP (R01234, EC 3.1.4.17, 3.1.4.35). Catalysed by rod cGMP-specific 3',5'-cyclic phosphodiesterase subunit alpha: PDE6A (308423640); calcium/calmodulin-dependent 3',5'-cyclic nucleotide phosphodiesterase: PDE1A (308428929), PDE1C (308432797), PDE1B (308438313); rod cGMP-specific 3',5'-cyclic phosphodiesterase subunit beta: PDE6B (308427132); cone cGMP-specific 3',5'-cyclic phosphodiesterase subunit alpha': PDE6C (308417038); retinal cone rhodopsin-sensitive cGMP 3',5'-cyclic phosphodiesterase subunit gamma: PDE6H (308418684); cGMP-specific 3',5'-cyclic phosphodiesterase: PDE5A (308420336).
- Guanine <=> GMP. GMP + Diphosphate <=> Guanine + 5-Phospho-alpha-D-ribose 1-diphosphate (R01229, EC 2.4.2.8). Catalysed by hypoxanthine phosphoribosyltransferase: HPRT1 (308414471).
- Xanthine <=> Xanthosine 5'-phosphate. Xanthosine 5'-phosphate + Diphosphate <=> Xanthine + 5-Phospho-alpha-D-ribose 1-diphosphate (R02142, EC 2.4.2.8). Catalysed by hypoxanthine phosphoribosyltransferase: HPRT1.
- Xanthosine 5'-phosphate <=> Xanthosine. Xanthosine 5'-phosphate + H2O <=> Xanthosine + Orthophosphate (R02719, EC 3.1.3.5). Catalysed by 5'-nucleotidase: NT5C2, NT5C, NT5M, NT5C1B.
- 1,7-Dimethylxanthine <=> 1,7-Dimethyluric acid. 1,7-Dimethylxanthine + Oxygen + H2O <=> 1,7-Dimethyluric acid + Hydrogen peroxide (R07977, EC 1.17.3.2). Catalysed by xanthine dehydrogenase/oxidase: XDH.
- Deoxyguanosine <=> dGMP. dGMP + H2O <=> Deoxyguanosine + Orthophosphate (R01968, EC 3.1.3.5). Catalysed by 5'-nucleotidase: NT5C2, NT5C, NT5M, NT5C1B.
- Dihydrofolate <=> Folate. Dihydrofolate + NAD+ <=> Folate + NADH + H+ (R02235, EC 1.5.1.3). Catalysed by dihydrofolate reductase: DHFR.
- Folate <=> Tetrahydrofolate. Tetrahydrofolate + 2 NAD+ <=> Folate + 2 NADH + 2 H+ (R00937, EC 1.5.1.3). Catalysed by dihydrofolate reductase: DHFR.
- 5,10-Methylenetetrahydrofolate <=> 5-Methyltetrahydrofolate. 5-Methyltetrahydrofolate + NADP+ <=> 5,10-Methylenetetrahydrofolate + NADPH + H+ (R01224, EC 1.5.1.53). Catalysed by methylenetetrahydrofolate reductase (NADPH): MTHFR (308423983).
- Tetrahydrofolate <=> 5,10-Methenyltetrahydrofolate. 5'-Phosphoribosylglycinamide + 5,10-Methenyltetrahydrofolate + H2O <=> 5'-Phosphoribosyl-N-formylglycinamide + Tetrahydrofolate (R04326, EC 2.1.2.2). Catalysed by phosphoribosylamine--glycine ligase / phosphoribosylglycinamide formyltransferase / phosphoribosylformylglycinamidine cyclo-ligase: GART.
- Folate <=> Tetrahydrofolate. Tetrahydrofolate + 2 NADP+ <=> Folate + 2 NADPH + 2 H+ (R00940, EC 1.5.1.3). Catalysed by dihydrofolate reductase: DHFR.
- Dihydrofolate <=> Folate. Dihydrofolate + NADP+ <=> Folate + NADPH + H+ (R02236, EC 1.5.1.3). Catalysed by dihydrofolate reductase: DHFR.
- AMP <=> Adenosine. ATP + Adenosine <=> ADP + AMP (R00185, EC 2.7.1.20). Catalysed by adenosine kinase: LOC308416794 (308416794), ADK (308427803).
- AMP <=> Adenine. AMP + Diphosphate <=> Adenine + 5-Phospho-alpha-D-ribose 1-diphosphate (R00190, EC 2.4.2.7). Catalysed by adenine phosphoribosyltransferase: APRT (308436095).
- ATP <=> AMP. ATP + H2O <=> AMP + Diphosphate (R00087, EC 3.6.1.9). Catalysed by ectonucleotide pyrophosphatase/phosphodiesterase family member 1/3: ENPP1, ENPP3.
- ATP <=> 3',5'-Cyclic AMP. ATP <=> 3',5'-Cyclic AMP + Diphosphate (R00089, EC 4.6.1.1). Catalysed by adenylate cyclase 5: ADCY5.
- 3',5'-Cyclic AMP <=> AMP. 3',5'-Cyclic AMP + H2O <=> AMP (R00191, EC 3.1.4.17, 3.1.4.53). Catalysed by cAMP-specific phosphodiesterase 4: PDE4B (308424232), PDE4C (308429737), PDE4A (308430970), PDE4D (308433572); calcium/calmodulin-dependent 3',5'-cyclic nucleotide phosphodiesterase: PDE1A, PDE1C, PDE1B.
- dATP <=> dADP. dATP + Pyruvate <=> dADP + Phosphoenolpyruvate (R01138, EC 2.7.1.40). Catalysed by pyruvate kinase: PKM.
- dAMP <=> Deoxyadenosine. dAMP + H2O <=> Deoxyadenosine + Orthophosphate (R02088, EC 3.1.3.5). Catalysed by 5'-nucleotidase: NT5C2, NT5C, NT5M, NT5C1B.
- 1-(5'-Phosphoribosyl)-5-amino-4-imidazolecarboxamide <=> 5-Amino-4-imidazolecarboxyamide. 1-(5'-Phosphoribosyl)-5-amino-4-imidazolecarboxamide + Diphosphate <=> 5-Amino-4-imidazolecarboxyamide + 5-Phospho-alpha-D-ribose 1-diphosphate (R04378, EC 2.4.2.7). Catalysed by adenine phosphoribosyltransferase: APRT.
- IMP <=> Hypoxanthine. IMP + Diphosphate <=> Hypoxanthine + 5-Phospho-alpha-D-ribose 1-diphosphate (R01132, EC 2.4.2.8). Catalysed by hypoxanthine phosphoribosyltransferase: HPRT1.
- IMP <=> GMP. IMP + Ammonia + NADP+ <=> GMP + NADPH + H+ (R01134, EC 1.7.1.7). Catalysed by GMP reductase: GMPR2 (308427893), GMPR (308433759).
- 3-Methyl-2-oxobutanoic acid <=> [Dihydrolipoyllysine-residue (2-methylpropanoyl)transferase] S-(2-methylpropanoyl)dihydrolipoyllysine. 3-Methyl-2-oxobutanoic acid + Enzyme N6-(lipoyl)lysine <=> [Dihydrolipoyllysine-residue (2-methylpropanoyl)transferase] S-(2-methylpropanoyl)dihydrolipoyllysine + CO2 (R01701, EC 1.2.4.4). Catalysed by 2-oxoisovalerate dehydrogenase E1 component subunit alpha: BCKDHA.
- 2-Oxobutanoate <=> 2-(alpha-Hydroxypropyl)thiamine diphosphate. 2-Oxobutanoate + Thiamin diphosphate <=> 2-(alpha-Hydroxypropyl)thiamine diphosphate + CO2 (R10996, EC 1.2.4.4). Catalysed by 2-oxoisovalerate dehydrogenase E1 component subunit alpha: BCKDHA.
- 2-(alpha-Hydroxypropyl)thiamine diphosphate <=> Enzyme N6-(S-propyldihydrolipoyl)lysine. 2-(alpha-Hydroxypropyl)thiamine diphosphate + Enzyme N6-(lipoyl)lysine <=> Enzyme N6-(S-propyldihydrolipoyl)lysine + Thiamin diphosphate (R10997, EC 1.2.4.4). Catalysed by 2-oxoisovalerate dehydrogenase E1 component subunit alpha: BCKDHA.
- (S)-3-Methyl-2-oxopentanoic acid <=> [Dihydrolipoyllysine-residue (2-methylpropanoyl)transferase] S-(2-methylbutanoyl)dihydrolipoyllysine. (S)-3-Methyl-2-oxopentanoic acid + Enzyme N6-(lipoyl)lysine <=> [Dihydrolipoyllysine-residue (2-methylpropanoyl)transferase] S-(2-methylbutanoyl)dihydrolipoyllysine + CO2 (R04225, EC 1.2.4.4). Catalysed by 2-oxoisovalerate dehydrogenase E1 component subunit alpha: BCKDHA.
- D-Fructose <=> D-Fructose 6-phosphate. ATP + D-Fructose <=> ADP + D-Fructose 6-phosphate (R00760, EC 2.7.1.1). Catalysed by hexokinase: HK3, HK2, HK1, HKDC1.
- D-Fructose 1-phosphate <=> Glycerone phosphate. D-Fructose 1-phosphate <=> Glycerone phosphate + D-Glyceraldehyde (R02568, EC 4.1.2.13). Catalysed by fructose-bisphosphate aldolase, class I: ALDOC, ALDOB.
- alpha-D-Glucose <=> beta-D-Glucose (R01602, EC 5.1.3.3). Catalysed by aldose 1-epimerase: GALM.
- beta-D-Glucose <=> beta-D-Glucose 6-phosphate. ATP + beta-D-Glucose <=> ADP + beta-D-Glucose 6-phosphate (R01600, EC 2.7.1.1). Catalysed by hexokinase: HK3, HK2, HK1, HKDC1.
- alpha-D-Glucose <=> Dextrin. Dextrin + H2O <=> D-Glucose + Dextrin (R01791, EC 3.2.1.10). Catalysed by sucrase-isomaltase: SI (308419896).
- alpha-D-Glucose 6-phosphate <=> alpha-D-Glucose. alpha-D-Glucose 6-phosphate + H2O <=> alpha-D-Glucose + Orthophosphate (R01788, EC 3.1.3.9). Catalysed by glucose-6-phosphatase: G6PC1 (308425867), G6PC3 (308426377), G6PC2 (308428640).
- CTP <=> CMP. CTP + H2O <=> CMP + Diphosphate (R00515, EC 3.6.1.9). Catalysed by ectonucleotide pyrophosphatase/phosphodiesterase family member 1/3: ENPP1, ENPP3.
- CMP <=> Cytidine. CMP + H2O <=> Cytidine + Orthophosphate (R00511, EC 3.1.3.5). Catalysed by 5'-nucleotidase: NT5C2, NT5C, NT5M, NT5C1B.
- Cytidine <=> Uridine. Cytidine + H2O <=> Uridine + Ammonia (R01878, EC 3.5.4.5). Catalysed by cytidine deaminase: CDA (308424850).
- CMP <=> Cytidine. ATP + Cytidine <=> ADP + CMP (R00513, EC 2.7.1.48). Catalysed by uridine kinase: UCK2 (308414223), UCKL1 (308427324), UCK1 (308428653).
- CMP <=> Cytidine. UTP + Cytidine <=> UDP + CMP (R00516). Catalysed by uridine kinase: UCK2, UCKL1, UCK1.
- CMP <=> Cytidine. GTP + Cytidine <=> GDP + CMP (R00517, EC 2.7.1.48). Catalysed by uridine kinase: UCK2, UCKL1, UCK1.
- CMP <=> Cytidine. dATP + Cytidine <=> dADP + CMP (R01548). Catalysed by uridine kinase: UCK2, UCKL1, UCK1.
- CMP <=> Cytidine. dGTP + Cytidine <=> dGDP + CMP (R02091). Catalysed by uridine kinase: UCK2, UCKL1, UCK1.
- CMP <=> Cytidine. dCTP + Cytidine <=> dCDP + CMP (R02371). Catalysed by uridine kinase: UCK2, UCKL1, UCK1.
- CMP <=> Cytidine. dUTP + Cytidine <=> dUDP + CMP (R02372). Catalysed by uridine kinase: UCK2, UCKL1, UCK1.
- dUDP <=> dUMP. ATP + dUMP <=> ADP + dUDP (R02098, EC 2.7.4.9). Catalysed by dTMP kinase: DTYMK.
- L-Lysine + Biotin <=> Biocytin. Biocytin + H2O <=> Biotin + L-Lysine (R01077, EC 3.5.1.12). Catalysed by biotinidase: BTD (308428464).
- D-Proline <=> 1-Pyrroline-2-carboxylate. D-Proline + Oxygen <=> 1-Pyrroline-2-carboxylate + Hydrogen peroxide (R02894, EC 1.4.3.3). Catalysed by D-amino-acid oxidase: DAO.
- Cadaverine <=> 5-Aminopentanal. Cadaverine + H2O + Oxygen <=> 5-Aminopentanal + Ammonia + Hydrogen peroxide (R06740, EC 1.4.3.21). Catalysed by primary-amine oxidase: AOC3 (308425901), AOC2 (308425902).
- (S)-2,3,4,5-Tetrahydropyridine-2-carboxylate <=> L-Pipecolate. L-Pipecolate + Oxygen <=> (S)-2,3,4,5-Tetrahydropyridine-2-carboxylate + Hydrogen peroxide (R02204, EC 1.5.3.7). Catalysed by sarcosine oxidase / L-pipecolate oxidase: PIPOX.
- L-Serine <=> D-Serine (R00589, EC 5.1.1.18). Catalysed by serine racemase: SRR (308426553).
- L-Serine <=> L-Cysteine. L-Serine + Hydrogen sulfide <=> L-Cysteine + H2O (R00891, EC 4.2.1.22). Catalysed by cystathionine beta-synthase: CBS.
- Chitin <=> N-Acetyl-D-glucosamine. Chitin + H2O <=> N-Acetyl-D-glucosamine + Chitin (R01206, EC 3.2.1.14). Catalysed by chitinase: LOC308420072 (308420072), LOC308420160 (308420160), CHIT1 (308421733).
- Chitin <=> Chitobiose. Chitin + H2O <=> Chitobiose + Chitin (R02334, EC 3.2.1.14). Catalysed by chitinase: LOC308420072, LOC308420160, CHIT1.
- Uroporphyrinogen I <=> Coproporphyrinogen I. Uroporphyrinogen I <=> Coproporphyrinogen I + 4 CO2 (R04972, EC 4.1.1.37). Catalysed by uroporphyrinogen decarboxylase: UROD.
- alpha-D-Ribose 1-phosphate <=> D-Ribose 5-phosphate (R01057, EC 5.4.2.2). Catalysed by phosphoglucomutase: PGM1.
- UMP <=> UTP. UTP + H2O <=> UMP + Diphosphate (R00662, EC 3.6.1.9). Catalysed by ectonucleotide pyrophosphatase/phosphodiesterase family member 1/3: ENPP1, ENPP3.
- UMP <=> Uridine. UMP + H2O <=> Uridine + Orthophosphate (R00963, EC 3.1.3.5). Catalysed by 5'-nucleotidase: NT5C2, NT5C, NT5M, NT5C1B.
- UMP <=> Uridine. UTP + Uridine <=> UDP + UMP (R00967). Catalysed by uridine kinase: UCK2, UCKL1, UCK1.
- UMP <=> Uridine. GTP + Uridine <=> GDP + UMP (R00968, EC 2.7.1.48). Catalysed by uridine kinase: UCK2, UCKL1, UCK1.
- UMP <=> Uridine. ITP + Uridine <=> IDP + UMP (R00970). Catalysed by uridine kinase: UCK2, UCKL1, UCK1.
- UMP <=> Uridine. dGTP + Uridine <=> dGDP + UMP (R01880). Catalysed by uridine kinase: UCK2, UCKL1, UCK1.
- UMP <=> Uridine. dTTP + Uridine <=> dTDP + UMP (R02097). Catalysed by uridine kinase: UCK2, UCKL1, UCK1.
- UMP <=> Uridine. dCTP + Uridine <=> dCDP + UMP (R02327). Catalysed by uridine kinase: UCK2, UCKL1, UCK1.
- UMP <=> Uridine. dUTP + Uridine <=> dUDP + UMP (R02332). Catalysed by uridine kinase: UCK2, UCKL1, UCK1.
- Riboflavin <=> FMN. FMN + H2O <=> Riboflavin + Orthophosphate (R00548, EC 3.1.3.2). Catalysed by tartrate-resistant acid phosphatase type 5: ACP5 (308431005).
- FAD <=> FMN. FAD + H2O <=> AMP + FMN (R00160, EC 3.6.1.9). Catalysed by ectonucleotide pyrophosphatase/phosphodiesterase family member 1/3: ENPP1, ENPP3.
- Thiamin diphosphate <=> Thiamin triphosphate. Thiamin triphosphate + H2O <=> Thiamin diphosphate + Orthophosphate (R00618, EC 3.6.1.28). Catalysed by thiamine-triphosphatase: THTPA (308428485).
- 1-Phosphatidyl-D-myo-inositol <=> Inositol 1-phosphate. 1-Phosphatidyl-D-myo-inositol + H2O <=> Inositol 1-phosphate + 1,2-Diacyl-sn-glycerol (R03332, EC 3.1.4.11). Catalysed by phosphatidylinositol phospholipase C, gamma-1: PLCG1; phosphatidylinositol phospholipase C, beta: PLCB3, PLCB2, PLCB4, PLCB1; phosphatidylinositol phospholipase C, eta: PLCH1, PLCH2.
- Inositol 1-phosphate <=> myo-Inositol. Inositol 1-phosphate + H2O <=> myo-Inositol + Orthophosphate (R01185, EC 3.1.3.25). Catalysed by myo-inositol-1(or 4)-monophosphatase: IMPA2, IMPA1.
- 1-Phosphatidyl-D-myo-inositol <=> 1-Phosphatidyl-1D-myo-inositol 3-phosphate. ATP + 1-Phosphatidyl-D-myo-inositol <=> ADP + 1-Phosphatidyl-1D-myo-inositol 3-phosphate (R03362, EC 2.7.1.137, 2.7.1.154). Catalysed by phosphatidylinositol 3-kinase: PIK3C3 (308423070); phosphatidylinositol-4-phosphate 3-kinase: PIK3C2A (308416884), PIK3C2G (308418354), PIK3C2B (308421597).
